Phenylalanine metabolism - Dehalobacter sp. DCA
KEGG pathway ded00360
Organism: Dehalobacter sp. DCA (Prokaryotes > Bacteria > Clostridia > Dehalobacter)
Derived from the reference map by orthology, which does not show that the pathway is active here.
Class: Metabolism > Amino acid metabolism

Reactions
* 4-Hydroxy-2-oxopentanoate => Acetaldehyde. Acetaldehyde + Pyruvate <=> 4-Hydroxy-2-oxopentanoate (R00750, EC 4.1.3.39). Catalysed by 4-hydroxy 2-oxovalerate aldolase: DHBDCA_p524.
* Phenylacetic acid => Phenylacetyl-CoA. ATP + Phenylacetic acid + CoA <=> AMP + Diphosphate + Phenylacetyl-CoA (R02539, EC 6.2.1.30). Catalysed by phenylacetate-CoA ligase: DHBDCA_p1433, Phenylacetate-coenzyme A ligase (DHBDCA_p653).
* Phenylacetyl-CoA => Phenylacetic acid. Phenylacetyl-CoA + H2O <=> Phenylacetic acid + CoA (R09840, EC 3.1.2.-). Catalysed by acyl-CoA thioesterase: DHBDCA_p2720.
* Phenylpyruvate <=> L-Phenylalanine. L-Phenylalanine + 2-Oxoglutarate <=> Phenylpyruvate + L-Glutamate (R00694, EC 2.6.1.1, 2.6.1.9). Catalysed by aspartate aminotransferase: DHBDCA_p1842; histidinol-phosphate aminotransferase: DHBDCA_p1421; aspartate aminotransferase: DHBDCA_p2754.
